# Cardiolipin Biosynthesis CL(20:3(11Z,14Z,17Z)/16:0/14:0/18:0) (SMP0233276)

Organism: Homo sapiens
Category: Metabolite Pathway / Metabolic

## Summary
Cardiolipin (CL) is an important component of the inner mitochondrial membrane where it constitutes about 20% of the total lipid composition. It is essential for the optimal function of numerous enzymes that are involved in mitochondrial energy metabolism (Wikipedia). Cardiolipin biosynthesis occurs mainly in the mitochondria, but there also exists an alternative synthesis route for CDP-diacylglycerol that takes place in the endoplasmic reticulum. This second route may supplement this pathway. All membrane-localized enzymes are coloured dark green in the image. First, dihydroxyacetone phosphate (or glycerone phosphate) from glycolysis is used by the cytosolic enzyme glycerol-3-phosphate dehydrogenase [NAD(+)] to synthesize sn-glycerol 3-phosphate. Second, the mitochondrial outer membrane enzyme glycerol-3-phosphate acyltransferase esterifies an acyl-group to the sn-1 position of sn-glycerol 3-phosphate to form 1-acyl-sn-glycerol 3-phosphate (lysophosphatidic acid or LPA). Third, the enzyme 1-acyl-sn-glycerol-3-phosphate acyltransferase converts LPA into phosphatidic acid (PA or 1,2-diacyl-sn-glycerol 3-phosphate) by esterifying an acyl-group to the sn-2 position of the glycerol backbone. PA is then transferred to the inner mitochondrial membrane to continue cardiolipin synthesis. Fourth, magnesium-dependent phosphatidate cytidylyltransferase catalyzes the conversion of PA into CDP-diacylglycerol. Fifth, CDP-diacylglycerol--glycerol-3-phosphate 3-phosphatidyltransferase synthesizes phosphatidylglycerophosphate (PGP). Sixth, phosphatidylglycerophosphatase and protein-tyrosine phosphatase dephosphorylates PGP to form phosphatidylglycerol (PG). Last, cardiolipin synthase catalyzes the synthesis of cardiolipin by transferring a phosphatidyl group from a second CDP-diacylglycerol to PG. It requires a divalent metal cation cofactor.

## Reactions among these elements
1. Dihydroxyacetone phosphate + NADH => Glycerol 3-phosphate + NAD; enzyme: Glycerol-3-phosphate dehydrogenase [NAD(+)], cytoplasmic (GPD1)

## Proteins
Glycerol-3-phosphate dehydrogenase [NAD(+)], cytoplasmic (GPD1, P21695); 1-Acyl-sn-glycerol-3-phosphate acyltransferase epsilon (AGPAT5, Q9NUQ2); Phosphatidate cytidylyltransferase 2 (CDS2, O95674); CDP-diacylglycerol--glycerol-3-phosphate 3-phosphatidyltransferase, mitochondrial (PGS1, Q32NB8); Phosphatidylglycerophosphatase and protein-tyrosine phosphatase 1 (PTPMT1, Q8WUK0); Cardiolipin synthase (CRLS1, Q9UJA2); Glycerol-3-phosphate acyltransferase

## Genes in the diagram
GPAM

## Metabolites
CDP-DG(14:0/18:0); Coenzyme A; Cytidine monophosphate; Cytidine triphosphate; Dihydroxyacetone phosphate; Eicosatrienoyl-CoA; Glycerol 3-phosphate; Hydrogen Ion; NAD; NADH; PG(16:0/16:0); Phosphate; Pyrophosphate; Water

## References
PMID 16678169, PMID 21173190, PMID 22409430, PMID 18238778, PMID 24549054, PMID 7772607, PMID 14702039, PMID 17974005